# Cardiolipin Biosynthesis CL(13:0/a-17:0/i-18:0/23:0) (SMP0624174)

Organism: Rattus norvegicus
Category: Metabolite Pathway / Metabolic
Propagated by homology from SMP0196882

## Summary
Cardiolipin (CL) is an important component of the inner mitochondrial membrane where it constitutes about 20% of the total lipid composition. It is essential for the optimal function of numerous enzymes that are involved in mitochondrial energy metabolism (Wikipedia). Cardiolipin biosynthesis occurs mainly in the mitochondria, but there also exists an alternative synthesis route for CDP-diacylglycerol that takes place in the endoplasmic reticulum. This second route may supplement this pathway. All membrane-localized enzymes are coloured dark green in the image. First, dihydroxyacetone phosphate (or glycerone phosphate) from glycolysis is used by the cytosolic enzyme glycerol-3-phosphate dehydrogenase [NAD(+)] to synthesize sn-glycerol 3-phosphate. Second, the mitochondrial outer membrane enzyme glycerol-3-phosphate acyltransferase esterifies an acyl-group to the sn-1 position of sn-glycerol 3-phosphate to form 1-acyl-sn-glycerol 3-phosphate (lysophosphatidic acid or LPA). Third, the enzyme 1-acyl-sn-glycerol-3-phosphate acyltransferase converts LPA into phosphatidic acid (PA or 1,2-diacyl-sn-glycerol 3-phosphate) by esterifying an acyl-group to the sn-2 position of the glycerol backbone. PA is then transferred to the inner mitochondrial membrane to continue cardiolipin synthesis. Fourth, magnesium-dependent phosphatidate cytidylyltransferase catalyzes the conversion of PA into CDP-diacylglycerol. Fifth, CDP-diacylglycerol--glycerol-3-phosphate 3-phosphatidyltransferase synthesizes phosphatidylglycerophosphate (PGP). Sixth, phosphatidylglycerophosphatase and protein-tyrosine phosphatase dephosphorylates PGP to form phosphatidylglycerol (PG). Last, cardiolipin synthase catalyzes the synthesis of cardiolipin by transferring a phosphatidyl group from a second CDP-diacylglycerol to PG. It requires a divalent metal cation cofactor.

## References
PMID 15057822, PMID 22673903, PMID 15489334, PMID 15632090